A KEGG organism pathway
Organism: Altererythrobacter sp. BO-6 (Prokaryotes > Bacteria > Alphaproteobacteria > Altererythrobacter)
Projected from a reference pathway through KEGG orthologs, so not all of it need apply to this organism.

Reactions:
- L-Tryptophan => L-Formylkynurenine. L-Tryptophan + Oxygen <=> L-Formylkynurenine (R00678, EC 1.13.11.11, 1.13.11.52). Catalysed by tryptophan 2,3-dioxygenase: G6N82_09910; indoleamine 2,3-dioxygenase: G6N82_01105.
- L-Formylkynurenine => L-Kynurenine. L-Formylkynurenine + H2O <=> Formate + L-Kynurenine (R01959, EC 3.5.1.9). Catalysed by arylformamidase: G6N82_12905; arylformamidase: kynB (G6N82_09915).
- 3-Hydroxy-L-kynurenine => 3-Hydroxyanthranilate. 3-Hydroxy-L-kynurenine + H2O <=> 3-Hydroxyanthranilate + L-Alanine (R02668, EC 3.7.1.3). Catalysed by kynureninase: kynU (G6N82_09920).
- 3-Hydroxyanthranilate => Cinnavalininate. 2 3-Hydroxyanthranilate + 4 Oxygen <=> Cinnavalininate + 2 Superoxide + 2 Hydrogen peroxide + 2 H+ (R02670, EC 1.11.1.21). Catalysed by catalase-peroxidase: katG (G6N82_06560).
- Indole-3-acetaldehyde => Indole-3-acetate. Indole-3-acetaldehyde + NAD+ + H2O <=> Indole-3-acetate + NADH + H+ (R02678, EC 1.2.1.3). Catalysed by aldehyde dehydrogenase (NAD+): G6N82_11705.
- (Indol-3-yl)acetamide => Indole-3-acetate. (Indol-3-yl)acetamide + H2O <=> Indole-3-acetate + Ammonia (R03096, EC 3.5.1.4). Catalysed by amidase: G6N82_12010, G6N82_14215, G6N82_05305.
- L-Formylkynurenine => Formylanthranilate. L-Formylkynurenine + H2O <=> Formylanthranilate + L-Alanine (R03936, EC 3.7.1.3). Catalysed by kynureninase: kynU.
- Formylanthranilate => Anthranilate. Formylanthranilate + H2O <=> Formate + Anthranilate (R00988, EC 3.5.1.9). Catalysed by arylformamidase: G6N82_12905; arylformamidase: kynB.
- L-Kynurenine => Anthranilate. L-Kynurenine + H2O <=> Anthranilate + L-Alanine (R00987, EC 3.7.1.3). Catalysed by kynureninase: kynU.
- 2-Oxoadipate => Glutaryl-CoA. 2-Oxoadipate + CoA + NAD+ <=> Glutaryl-CoA + CO2 + NADH + H+ (R01933, EC 1.2.1.-). Catalysed by dihydrolipoyl dehydrogenase: lpdA (G6N82_14230), lpdA (G6N82_01015); 2-oxoglutarate dehydrogenase E2 component (dihydrolipoamide succinyltransferase): odhB (G6N82_14235).
- Glutaryl-CoA => Crotonoyl-CoA. Glutaryl-CoA + Electron-transferring flavoprotein <=> Crotonoyl-CoA + Reduced electron-transferring flavoprotein + CO2 (R02488, EC 1.3.8.6). Catalysed by glutaryl-CoA dehydrogenase: G6N82_13065.
- Crotonoyl-CoA => (S)-3-Hydroxybutanoyl-CoA. (S)-3-Hydroxybutanoyl-CoA <=> Crotonoyl-CoA + H2O (R03026, EC 4.2.1.17). Catalysed by enoyl-CoA hydratase: G6N82_05830; 3-hydroxyacyl-CoA dehydrogenase / enoyl-CoA hydratase / 3-hydroxybutyryl-CoA epimerase: G6N82_11805.
- (S)-3-Hydroxybutanoyl-CoA => Acetoacetyl-CoA. (S)-3-Hydroxybutanoyl-CoA + NAD+ <=> Acetoacetyl-CoA + NADH + H+ (R01975, EC 1.1.1.35). Catalysed by 3-hydroxyacyl-CoA dehydrogenase / enoyl-CoA hydratase / 3-hydroxybutyryl-CoA epimerase: G6N82_11805.
- Acetoacetyl-CoA => Acetyl-CoA. 2 Acetyl-CoA <=> CoA + Acetoacetyl-CoA (R00238, EC 2.3.1.9). Catalysed by acetyl-CoA C-acetyltransferase: G6N82_07870, G6N82_07915, G6N82_10505, G6N82_10510, G6N82_10890, G6N82_11760, G6N82_12345, G6N82_00555.
- 5-Hydroxy-L-tryptophan => 5-Hydroxy-N-formylkynurenine. 5-Hydroxy-L-tryptophan + Oxygen <=> 5-Hydroxy-N-formylkynurenine (R02702, EC 1.13.11.52). Catalysed by indoleamine 2,3-dioxygenase: G6N82_01105.
- 5-Hydroxy-N-formylkynurenine => 5-Hydroxykynurenine. 5-Hydroxy-N-formylkynurenine + H2O <=> 5-Hydroxykynurenine + Formate (R04911, EC 3.5.1.9). Catalysed by arylformamidase: G6N82_12905; arylformamidase: kynB.
- 5-Hydroxyindoleacetaldehyde => 5-Hydroxyindoleacetate. 5-Hydroxyindoleacetaldehyde + NAD+ + H2O <=> 5-Hydroxyindoleacetate + H+ + NADH (R04903, EC 1.2.1.3). Catalysed by aldehyde dehydrogenase (NAD+): G6N82_11705.
- Serotonin => Formyl-5-hydroxykynurenamine. Serotonin + Oxygen <=> Formyl-5-hydroxykynurenamine (R02909, EC 1.13.11.52). Catalysed by indoleamine 2,3-dioxygenase: G6N82_01105.
- Melatonin => Formyl-N-acetyl-5-methoxykynurenamine. Melatonin + Oxygen <=> Formyl-N-acetyl-5-methoxykynurenamine (R03628, EC 1.13.11.52). Catalysed by indoleamine 2,3-dioxygenase: G6N82_01105.

The pathway described above: Tryptophan metabolism - Altererythrobacter sp. BO-6
KEGG pathway alh00380
Class: Metabolism > Amino acid metabolism
